Organism: Escherichia coli O6:H1 (strain CFT073 / ATCC 700928 / UPEC)
Category: Metabolite Pathway / Metabolic
Propagated by homology from SMP0631159

Summary:
Phospholipids are membrane components in E. coli. The major phospholipids of E. coli are phosphatidylethanolamine, phosphatidylglycerol, and cardiolipin. All phospholipids contain sn-glycerol-3-phosphate esterified with fatty acids at the sn-1 and sn-2 positions. The reaction starts from a glycerone phosphate (dihydroxyacetone phosphate) produced in glycolysis. The glycerone phosphate is transformed into an sn-glycerol 3-phosphate (glycerol 3 phosphate) by NADPH-driven glycerol-3-phosphate dehydrogenase. sn-Glycerol 3-phosphate is transformed to a 1-acyl-sn-glycerol 3-phosphate (lysophosphatidic acid). This can be achieved by an sn-glycerol-3-phosphate acyltransferase that interacts either with a long-chain acyl-CoA or with an acyl-[acp]. The 1-acyl-sn-glycerol 3-phosphate is transformed into a 1,2-diacyl-sn-glycerol 3-phosphate (phosphatidic acid) through a 1-acylglycerol-3-phosphate O-acyltransferase. This compound is then converted into a CPD-diacylglycerol through a CTP phosphatidate cytididyltransferase. CPD-diacylglycerol can be transformed either into an L-1-phosphatidylserine or an L-1-phosphatidylglycerol-phosphate through a phosphatidylserine synthase or a phosphatidylglycerophosphate synthase, respectively. The L-1-phosphatidylserine transforms into L-1-phosphatidylethanolamine through a phosphatidylserine decarboxylase. On the other hand, L-1-phosphatidylglycerol-phosphate gets transformed into an L-1-phosphatidyl-glycerol through a phosphatidylglycerophosphatase. These 2 products combine to produce a cardiolipin and an ethanolamine. The L-1 phosphatidyl-glycerol can also interact with cardiolipin synthase resulting in a glycerol and a cardiolipin.

References:
PMID 8041620, PMID 9278503, PMID 16738553, PMID 10074094, PMID 6251087, PMID 6997313, PMID 1557036, PMID 2995358

Pathway: Cardiolipin Biosynthesis CL(16:1(9Z)/12:0/16:1(9Z)/12:0) (SMP0671718)